A KEGG organism pathway
Organism: Pseudomonas aeruginosa c7447m (Prokaryotes > Bacteria > other Gammaproteobacteria > Pseudomonas)
Derived from the reference map by orthology, which does not show that the pathway is active here.

[Reaction sequence 1]
(1) Uracil <=> 5,6-Dihydrouracil. 5,6-Dihydrouracil + NAD+ <=> Uracil + NADH + H+ (R00977, EC 1.3.1.1). Catalysed by dihydropyrimidine dehydrogenase (NAD+) subunit PreT: M802_450; dihydropyrimidine dehydrogenase (NAD+) subunit PreA: M802_449.
(2) 5,6-Dihydrouracil <=> 3-Ureidopropionate. 5,6-Dihydrouracil + H2O <=> 3-Ureidopropionate (R02269, EC 3.5.2.2). Catalysed by dihydropyrimidinase: hydA (M802_451).
(3) 3-Ureidopropionate => beta-Alanine. 3-Ureidopropionate + H2O <=> beta-Alanine + CO2 + Ammonia (R00905, EC 3.5.1.6). Catalysed by beta-ureidopropionase / N-carbamoyl-L-amino-acid hydrolase: M802_453.
(4) New starting compound: Thymine <=> (R)-5,6-Dihydrothymine. (R)-5,6-Dihydrothymine + NAD+ <=> Thymine + NADH + H+ (R11026, EC 1.3.1.1). Catalysed by dihydropyrimidine dehydrogenase (NAD+) subunit PreT: M802_450; dihydropyrimidine dehydrogenase (NAD+) subunit PreA: M802_449.
(5) (R)-5,6-Dihydrothymine <=> (R)-3-Ureidoisobutyrate. (R)-5,6-Dihydrothymine + H2O <=> (R)-3-Ureidoisobutyrate (R03055, EC 3.5.2.2). Catalysed by dihydropyrimidinase: hydA.
(6) (R)-3-Ureidoisobutyrate => (R)-3-Amino-2-methylpropanoate. (R)-3-Ureidoisobutyrate + H2O <=> (R)-3-Amino-2-methylpropanoate + CO2 + Ammonia (R04666, EC 3.5.1.6). Catalysed by beta-ureidopropionase / N-carbamoyl-L-amino-acid hydrolase: M802_453.

[Reaction sequence 2]
(1) UDP => dUDP. dUDP + Thioredoxin disulfide + H2O <=> Thioredoxin + UDP (R02018, EC 1.17.4.1). Catalysed by ribonucleoside-diphosphate reductase alpha chain: M802_1190, M802_5682; ribonucleoside-diphosphate reductase beta chain: M802_1189.
(2) dUDP <=> dUTP. ATP + dUDP <=> ADP + dUTP (R02331, EC 2.7.4.6). Catalysed by nucleoside-diphosphate kinase: ndk (M802_3930).
(3) dUTP => dUMP. dUTP + H2O <=> dUMP + Diphosphate (R02100, EC 3.6.1.23). Catalysed by dUTP diphosphatase: dut (M802_5499).
(4) dUMP => dTMP. dUMP + 5,10-Methylenetetrahydrofolate <=> Dihydrofolate + dTMP (R02101, EC 2.1.1.45). Catalysed by thymidylate synthase: thyA (M802_350).
(5) dTMP => dTDP. ATP + dTMP <=> ADP + dTDP (R02094, EC 2.7.4.9). Catalysed by dTMP kinase: tmk (M802_3064).
(6) dTDP <=> dTTP. ATP + dTDP <=> ADP + dTTP (R02093, EC 2.7.4.6). Catalysed by nucleoside-diphosphate kinase: ndk.

[Reaction sequence 3]
(1) UMP <=> UDP. ATP + UMP <=> ADP + UDP (R00158, EC 2.7.4.22). Catalysed by uridylate kinase: pyrH (M802_3775).
(2) UDP <=> UTP. ATP + UDP <=> ADP + UTP (R00156, EC 2.7.4.6). Catalysed by nucleoside-diphosphate kinase: ndk.
(3) UTP => CTP. ATP + UTP + Ammonia <=> ADP + Orthophosphate + CTP (R00571, EC 6.3.4.2). Catalysed by CTP synthase: pyrG (M802_3758). Alternatively: ATP + UTP + L-Glutamine + H2O <=> ADP + Orthophosphate + CTP + L-Glutamate (R00573, EC 6.3.4.2). Catalysed by CTP synthase: pyrG.
(4) CTP <=> CDP. ATP + CDP <=> ADP + CTP (R00570, EC 2.7.4.6). Catalysed by nucleoside-diphosphate kinase: ndk.

[Reaction sequence 4]
(1) ADP => dADP. dADP + Thioredoxin disulfide + H2O <=> Thioredoxin + ADP (R02017, EC 1.17.4.1). Catalysed by ribonucleoside-diphosphate reductase alpha chain: M802_1190, M802_5682; ribonucleoside-diphosphate reductase beta chain: M802_1189.
(2) dADP => dATP. ATP + dADP <=> ADP + dATP (R01137, EC 2.7.4.6). Catalysed by nucleoside-diphosphate kinase: ndk.
(3) New starting compound: GDP => dGDP. dGDP + Thioredoxin disulfide + H2O <=> GDP + Thioredoxin (R02019, EC 1.17.4.1). Catalysed by ribonucleoside-diphosphate reductase alpha chain: M802_1190, M802_5682; ribonucleoside-diphosphate reductase beta chain: M802_1189.
(4) dGDP => dGTP. ATP + dGDP <=> ADP + dGTP (R01857, EC 2.7.4.6). Catalysed by nucleoside-diphosphate kinase: ndk.
(5) New starting compound: CDP => dCDP. dCDP + Thioredoxin disulfide + H2O <=> Thioredoxin + CDP (R02024, EC 1.17.4.1). Catalysed by ribonucleoside-diphosphate reductase alpha chain: M802_1190, M802_5682; ribonucleoside-diphosphate reductase beta chain: M802_1189.
(6) dCDP <=> dCTP. ATP + dCDP <=> ADP + dCTP (R02326, EC 2.7.4.6). Catalysed by nucleoside-diphosphate kinase: ndk.
(7) New starting compound: UDP => dUDP. Reaction R02018 (M802_1190, M802_5682, M802_1189), as in step 1 of reaction sequence 2.
(8) dUDP <=> dUTP. Reaction R02331 (ndk), as in step 2 of reaction sequence 2.

[Reaction sequence 5]
(1) L-Glutamine => Carbamoyl phosphate. 2 ATP + L-Glutamine + HCO3- + H2O <=> 2 ADP + Orthophosphate + L-Glutamate + Carbamoyl phosphate (R00575, EC 6.3.5.5). Catalysed by carbamoyl-phosphate synthase large subunit: carB (M802_4919); carbamoyl-phosphate synthase small subunit: carA (M802_4921).
(2) Carbamoyl phosphate => N-Carbamoyl-L-aspartate. Carbamoyl phosphate + L-Aspartate <=> Orthophosphate + N-Carbamoyl-L-aspartate (R01397, EC 2.1.3.2). Catalysed by aspartate carbamoyltransferase catalytic subunit: pyrB (M802_412).
(3) N-Carbamoyl-L-aspartate <=> (S)-Dihydroorotate. (S)-Dihydroorotate + H2O <=> N-Carbamoyl-L-aspartate (R01993, EC 3.5.2.3). Catalysed by dihydroorotase: pyrC (M802_3647), pyrC (M802_411), M802_5726.
(4) (S)-Dihydroorotate <=> Orotate. (S)-Dihydroorotate + Quinone <=> Orotate + Hydroquinone (R01868, EC 1.3.5.2). Catalysed by dihydroorotate dehydrogenase: pyrD (M802_3153).
(5) Orotate + 5-Phospho-alpha-D-ribose 1-diphosphate <=> Orotidine 5'-phosphate. Orotidine 5'-phosphate + Diphosphate <=> Orotate + 5-Phospho-alpha-D-ribose 1-diphosphate (R01870, EC 2.4.2.10). Catalysed by orotate phosphoribosyltransferase: pyrE (M802_5509).
(6) Orotidine 5'-phosphate => UMP. Orotidine 5'-phosphate <=> UMP + CO2 (R00965, EC 4.1.1.23). Catalysed by orotidine-5'-phosphate decarboxylase: pyrF (M802_2976).

[Further reactions]
* Uracil => UMP. UMP + Diphosphate <=> Uracil + 5-Phospho-alpha-D-ribose 1-diphosphate (R00966, EC 2.4.2.9). Catalysed by uracil phosphoribosyltransferase: upp (M802_4799); pyrimidine operon attenuation protein / uracil phosphoribosyltransferase: pyrR (M802_413).
* UMP => Uridine. UMP + H2O <=> Uridine + Orthophosphate (R00963, EC 3.1.3.5). Catalysed by 5'/3'-nucleotidase: surE (M802_3746).
* UMP => Uracil. UMP + H2O <=> Uracil + D-Ribose 5-phosphate (R12955, EC 3.2.2.10). Catalysed by pyrimidine/purine-5'-nucleotide nucleosidase: M802_4245.
* Uridine <=> Uracil. Uridine + Orthophosphate <=> Uracil + alpha-D-Ribose 1-phosphate (R01876, EC 2.4.2.2). Catalysed by purine/pyrimidine-nucleoside phosphorylase: M802_1615.
* dUMP => dUDP. ATP + dUMP <=> ADP + dUDP (R02098, EC 2.7.4.9). Catalysed by dTMP kinase: tmk.
* dUMP => Deoxyuridine. dUMP + H2O <=> Deoxyuridine + Orthophosphate (R02102, EC 3.1.3.5). Catalysed by 5'/3'-nucleotidase: surE.
* dTMP => Thymidine. dTMP + H2O <=> Thymidine + Orthophosphate (R01569, EC 3.1.3.5). Catalysed by 5'/3'-nucleotidase: surE.
* dTMP => Thymine. dTMP + H2O <=> Thymine + 2-Deoxy-D-ribose 1-phosphate (R12956, EC 3.2.2.10). Catalysed by pyrimidine/purine-5'-nucleotide nucleosidase: M802_4245.
* Thymidine <=> Thymine + 2-Deoxy-D-ribose 1-phosphate. Thymidine + Orthophosphate <=> Thymine + 2-Deoxy-D-ribose 1-phosphate (R01570, EC 2.4.2.2). Catalysed by purine/pyrimidine-nucleoside phosphorylase: M802_1615.
* dTTP => dTMP. dTTP + H2O <=> dTMP + Diphosphate (R11323, EC 3.6.1.9, 3.6.1.-). Catalysed by nucleoside triphosphate diphosphatase: M802_963; nucleoside triphosphate pyrophosphatase: maf (M802_4622).
* UTP => UMP. UTP + H2O <=> UMP + Diphosphate (R00662, EC 3.6.1.9, 3.6.1.-). Catalysed by nucleoside triphosphate diphosphatase: M802_963; nucleoside triphosphate pyrophosphatase: maf; UTP pyrophosphatase: M802_572.
* UTP => dUTP. UTP + Formate <=> dUTP + CO2 + H2O (R11635, EC 1.1.98.6). Catalysed by ribonucleoside-triphosphate reductase (formate): nrdD (M802_1980).
* CTP => CMP. CTP + H2O <=> CMP + Diphosphate (R00515, EC 3.6.1.9, 3.6.1.-). Catalysed by nucleoside triphosphate diphosphatase: M802_963; nucleoside triphosphate pyrophosphatase: maf.
* CMP => Cytosine. CMP + H2O <=> Cytosine + D-Ribose 5-phosphate (R00510, EC 3.2.2.10). Catalysed by pyrimidine/purine-5'-nucleotide nucleosidase: M802_4245.
* Cytosine => Uracil. Cytosine + H2O <=> Uracil + Ammonia (R00974, EC 3.5.4.1). Catalysed by cytosine/creatinine deaminase: codA (M802_447).
* Cytosine <=> Cytidine. Cytidine + Orthophosphate <=> Cytosine + alpha-D-Ribose 1-phosphate (R02296, EC 2.4.2.2). Catalysed by purine/pyrimidine-nucleoside phosphorylase: M802_1615.
* CMP => Cytidine. CMP + H2O <=> Cytidine + Orthophosphate (R00511, EC 3.1.3.5). Catalysed by 5'/3'-nucleotidase: surE.
* CMP <=> CDP. ATP + CMP <=> ADP + CDP (R00512, EC 2.7.4.25). Catalysed by CMP/dCMP kinase: cmk (M802_3272).
* dCMP => Deoxycytidine. dCMP + H2O <=> Deoxycytidine + Orthophosphate (R01664, EC 3.1.3.5). Catalysed by 5'/3'-nucleotidase: surE.
* dCMP <=> dCDP. ATP + dCMP <=> ADP + dCDP (R01665, EC 2.7.4.25). Catalysed by CMP/dCMP kinase: cmk.
* 2'-Deoxy-5-hydroxymethylcytidine-5'-diphosphate => 2'-Deoxy-5-hydroxymethylcytidine-5'-triphosphate. 2'-Deoxy-5-hydroxymethylcytidine-5'-diphosphate + ATP <=> 2'-Deoxy-5-hydroxymethylcytidine-5'-triphosphate + ADP (R00139, EC 2.7.4.6). Catalysed by nucleoside-diphosphate kinase: ndk.
* dCTP => dUTP. dCTP + H2O <=> dUTP + Ammonia (R02325, EC 3.5.4.13). Catalysed by dCTP deaminase: dcd (M802_3602).
* CTP => dCTP. CTP + Formate <=> dCTP + CO2 + H2O (R11636, EC 1.1.98.6). Catalysed by ribonucleoside-triphosphate reductase (formate): nrdD.
* 5-Methylcytosine => Thymine. 5-Methylcytosine + H2O <=> Thymine + Ammonia (R01411, EC 3.5.4.1). Catalysed by cytosine/creatinine deaminase: codA.
* 3'-UMP => Uridine. 3'-UMP + H2O <=> Uridine + Orthophosphate (R01877, EC 3.1.3.6). Catalysed by 5'/3'-nucleotidase: surE.
* 3'-CMP => Cytidine. 3'-CMP + H2O <=> Cytidine + Orthophosphate (R02370, EC 3.1.3.6). Catalysed by 5'/3'-nucleotidase: surE.

[Compounds on the reference map, across all species]
UDP; DNA; RNA; CMP; CTP; L-Glutamine; UTP; Urea; beta-Alanine; UMP; Uracil; CDP; 5-Phospho-alpha-D-ribose 1-diphosphate; Carbamoyl phosphate; Thymine; Thymidine; 3-Oxopropanoate; dCMP; Orotate; Uridine; (S)-Dihydroorotate; dTDP; dTMP; dUMP; Cytosine; Malonate; 5,6-Dihydrouracil; N-Carbamoyl-L-aspartate; dCTP; dTTP; dUTP; Cytidine; Deoxyuridine; 2-Deoxy-D-ribose 1-phosphate; dCDP; Barbiturate; Deoxycytidine; 3',5'-Cyclic CMP; 3-Hydroxypropanoate; Orotidine 5'-phosphate; Pseudouridine 5'-phosphate; (R)-3-Amino-2-methylpropanoate; dUDP; 3'-UMP; Carbamate; Pseudouridine; Methylmalonate; 2',3'-Cyclic CMP; 2',3'-Cyclic UMP; 5-Methylcytosine; 3-Ureidopropionate; 5-Hydroxymethyldeoxycytidylate; 5-Methylbarbiturate; 3'-CMP; P1,P4-Bis(5'-uridyl) tetraphosphate; 2'-Deoxy-5-hydroxymethylcytidine-5'-diphosphate; 2'-Deoxy-5-hydroxymethylcytidine-5'-triphosphate; 3-Oxo-3-ureidopropanoate; (Z)-3-Ureidoacrylate peracid; (Z)-3-Peroxyaminoacrylate; Aminoacrylate; Ureidoacrylate; 3-Oxo-3-ureidoisobutyrate; (R)-5,6-Dihydrothymine; (R)-3-Ureidoisobutyrate; 3',5'-Cyclic UMP

The pathway described above: Pyrimidine metabolism - Pseudomonas aeruginosa c7447m
KEGG pathway paec00240
Class: Metabolism > Nucleotide metabolism

[Modules complete in this genome]
* Pyrimidine degradation, uracil => beta-alanine, thymine => 3-aminoisobutanoate (M00046)
* Pyrimidine ribonucleotide biosynthesis, UMP => UDP/UTP,CDP/CTP (M00052)
* Deoxyribonucleotide biosynthesis, ADP/GDP/CDP/UDP => dATP/dGTP/dCTP/dUTP (M00053)
* Pyrimidine deoxyribonucleotide biosynthesis, UDP => dTTP (M00938)

[Related pathways]
* Pentose phosphate pathway; Arginine biosynthesis; Alanine, aspartate and glutamate metabolism; Valine, leucine and isoleucine degradation; beta-Alanine metabolism
